One subsystem of Path2Models BMID000000142701, a genome-scale metabolic model of Listeria monocytogenes SLCC2376: 6 reactions and 11 genes.
The model assigns no subsystems; reactions are grouped by the KEGG pathway of their KEGG reaction, so a group may be only a fragment of its pathway. Arrows are two-way because the pipeline did not curate directions.

- H2O + L-alanine zwitterion + NAD(+) <=> H(+) + NADH(2-) + NH4(+) + pyruvate in the intracellular. L-Alanine:NAD+ oxidoreductase (deaminating) (EC 1.4.1.1), encoded by LMOSLCC2376_1537.
- H2O + NAD(+) + L-glutamate <=> H(+) + NADH(2-) + NH4(+) + 2-oxoglutarate in the intracellular. L-glutamate:NAD+ oxidoreductase (deaminating) (EC 1.4.1.2, 1.4.1.3, 1.4.1.4), encoded by LMOSLCC2376_0539 or LMOSLCC2376_1690 or LMOSLCC2376_1691 or LMOSLCC2376_1859.
- CoA + acetyl phosphate(2-) <=> acetyl-CoA(4-) + phosphate in the intracellular. acetyl-CoA:phosphate acetyltransferase (EC 2.3.1.8), encoded by LMOSLCC2376_2059.
- H(+) + L-cysteate(1-) <=> CO(2) + taurine in the intracellular. 3-Sulfo-L-alanine carboxy-lyase (taurine-forming) (EC 4.1.1.-, 4.1.1.15, 4.1.1.29), encoded by LMOSLCC2376_0446 or LMOSLCC2376_2258 or LMOSLCC2376_2326.
- H(+) + 3-sulfino-L-alanine <=> CO(2) + hypotaurine zwitterion in the intracellular. 3-Sulfino-L-alanine carboxy-lyase (EC 4.1.1.15, 4.1.1.29), encoded by LMOSLCC2376_0446 or LMOSLCC2376_2258 or LMOSLCC2376_2326.
- acetyl phosphate(2-) + ADP <=> acetate + ATP in the intracellular. ATP:acetate phosphotransferase (EC 2.7.2.1, 2.7.2.15), encoded by LMOSLCC2376_1119 or LMOSLCC2376_1539.

Genes: LMOSLCC2376_1537, LMOSLCC2376_2059, LMOSLCC2376_0446, LMOSLCC2376_2258, LMOSLCC2376_2326, LMOSLCC2376_1119, LMOSLCC2376_1539, LMOSLCC2376_0539, LMOSLCC2376_1690, LMOSLCC2376_1691, LMOSLCC2376_1859

Subsystem: Taurine and hypotaurine metabolism